One subsystem of AGORA2 Escherichia coli KTE5, a genome-scale metabolic model of Escherichia coli KTE5, version 2.01: 13 reactions and 23 genes.

reaction | equation | compartment | EC | gene rule | PMID
Alanyl Aminopeptidase (Cys-Gly) | L-cysteinylglycine + H2O => L-cysteine + Glycine | cytosol | 3.4.11.1, 3.4.11.2, 3.4.11.23, 3.4.13.-, 3.4.13.18 | (WP_001018194.1 or WCE_RS00190) or WCE_RS02015 or WCE_RS12480 or WCE_RS21210 or WCE_RS24405 or WCE_RS21730 or (WP_000133562.1 or WCE_RS11900) or (WCE_RS21730 or WCE_RS01650) | -
Gamma-Glutamylcysteine Synthetase | ATP + L-cysteine + L-glutamate => ADP + gamma-L-Glutamyl-L-cysteine + H+ + phosphate | cytosol | 6.3.2.2 | WCE_RS10790 or WP_000611804.1 | -
Glutathione Synthetase | ATP + gamma-L-Glutamyl-L-cysteine + Glycine => ADP + Reduced glutathione + H+ + phosphate | cytosol | 6.3.2.3 | WP_000593260.1 or WCE_RS09470 | -
Glutathione: 15-HPETE oxidoreductase | 15(S)-HPETE(1-) + 2 Reduced glutathione <=> Oxidized glutathione + H2O + (15S)-15-Hydroxy-5,8,11-cis-13-trans-eicosatetraenoate | cytosol | - | WP_001154199.1 or WCE_RS16535 | -
glutathione disulfide reductase | 2 Reduced glutathione + NADP+ <=> Oxidized glutathione + H+ + NADPH | cytosol | 1.8.1.7 | WCE_RS06330 | -
Glutathione Peroxidase | 2 Reduced glutathione + Hydrogen peroxide => Oxidized glutathione + 2 H2O | cytosol | 1.11.1.9 | (WCE_RS16535 or WP_001154199.1) or (WCE_RS16535 or WP_001154199.1) | -
Glutathione:poly(4-glutamyl-cysteinyl)glycine 4-glutamylcysteinyltransferase | (gamma-Glutamylcysteine)n-glycine + Reduced glutathione <=> [Glu(-Cys)]n+1-Gly + Glycine | cytosol | - | WP_000595129.1 | -
(5-L-Glutamyl)-L-Amino-Acid 5-Glutamyltransferase (Cyclizing) | gamma-L-Glutamyl-L-cysteine => 5-oxoprolinate + L-cysteine | cytosol | 2.3.2.4 | WP_001219161.1 | -
5-Oxoproline Amidohydrolase (ATP-Hydrolysing) (Ir) | 5-oxoprolinate + ATP + 2 H2O => ADP + L-glutamate + H+ + phosphate | cytosol | 3.5.2.9 | WCE_RS09515 or WP_000105562.1 | -
(5-Glutamyl)-peptide:amino-acid 5-glutamyltransferase | L-3-Cyanoalanine + L-glutamate + H+ <=> gamma-Glutamyl-beta-cyanoalanine + H2O | cytosol | 2.3.2.2 | WCE_RS06630 | -
(5-Glutamyl)-peptide:amino-acid 5-glutamyltransferase | L-3-Cyanoalanine + L-glutamate + 2 H+ => gamma-Glutamyl-3-aminopropiononitrile + CO2 + H2O | cytosol | 2.3.2.2 | WCE_RS06630 | -
Gamma-glutamyltransferase | L-cysteinylglycine + L-glutamate => Reduced glutathione + H2O | cytosol | 2.3.2.2 | WCE_RS06630 | -
trypanothione:hydroperoxide oxidoreductase | N1,N8-Bis(glutathionyl)spermidine + Hydroperoxide <=> H2O + ROH + Trypanothione disulfide | cytosol | - | WP_001068682.1 | -

Genes: WCE_RS06630, WP_001018194.1, WCE_RS00190, WCE_RS02015, WCE_RS12480, WCE_RS21210, WCE_RS24405, WCE_RS21730, WP_000133562.1, WCE_RS11900, WCE_RS01650, WCE_RS10790, WP_000611804.1, WP_001154199.1, WCE_RS16535, WCE_RS06330, WP_000593260.1, WCE_RS09470, WCE_RS09515, WP_000105562.1, WP_000595129.1, WP_001068682.1, WP_001219161.1

Subsystem: Glutathione metabolism